Purine metabolism in Moraxella catarrhalis
Subsystem of 480.269 (emmamglass/ProbioticsAndWomensHealth), a genome-scale metabolic model of Moraxella catarrhalis. It holds 62 reactions and 63 genes.
The model file names no subsystems; reactions are grouped by the subsystem or pathway that their identifiers have in BiGG, VMH, KEGG or MetaCyc, so a group may be only a fragment of its pathway.
Gene identifiers with a prefix, such as bana:BARAN1_0251, appear to be sequence matches in KEGG and can belong to other species.

1. 5'-Nucleotidase, EC 3.1.3.5
   AMP + H2O -> Adenosine + Phosphate  (cytosol)
   Genes: bana:BARAN1_0251 or mct:MCR_0316 or csh:Closa_3590

2. 2'-Deoxyadenosine 5'-monophosphate phosphohydrolase, EC 3.1.3.5
   dAMP + H2O -> Deoxyadenosine + Phosphate  (cytosol)
   Genes: bana:BARAN1_0251 or mct:MCR_0316 or csh:Closa_3590

3. Adenylate Cyclase, Nucleus, EC 4.6.1.1
   ATP -> cAMP + PPi + H+  (cytosol)
   Genes: len:LEP3755_10520 or rhl:LPU83_pLPU83d0820 or arp:NIES39_E02730 or bof:FQV39_14950

4. Adenosine 3',5'-Phosphate 5'-Nucleotidohydrolase, Nucleus, EC 3.1.4.17, 3.1.4.53
   H2O + cAMP -> AMP + H+  (cytosol)
   Genes: ccoh:SAMEA4530647_0482 or mct:MCR_0369

5. Guanylate Cyclase, Nucleus, EC 4.6.1.1, 4.6.1.2
   GTP -> cGMP + PPi + H+  (cytosol)
   Genes: len:LEP3755_10520 or rhl:LPU83_pLPU83d0820 or arp:NIES39_E02730 or bof:FQV39_14950

6. Sulfate Adenylyltransferase, EC 2.7.7.4
   APS + PPi -> Sulfate + ATP  (cytosol)
   Genes: ckl:CKL_1795 or rbs:RHODOSMS8_02759 or maqu:Maq22A_c18930 or sno:Snov_3279 or mcs:DR90_1798 or nja:NSJP_1464 or ard:AXF14_08525 or mct:MCR_0096 or rpe:RPE_1761

7. 3.6.4.9-RXN, EC 3.6.1.15, 3.6.1.3, 3.6.1.5
   H2O + ATP -> ADP + Phosphate + H+  (cytosol)
   Genes: hco:LOKO_01610 or mcat:MC25239_01746 or msv:Mesil_0129 or mct:MCR_0626 or mcat:MC25239_01035 or rub:GBA63_18945

8. GTP diphosphohydrolase (diphosphate-forming), EC 3.6.1.19, 3.6.1.8
   H2O + GTP -> PPi + 2 H+ + GMP  (cytosol)
   Genes: hco:LOKO_01610 or mcat:MC25239_01746 or gct:GC56T3_0826 or mct:MCR_0086

9. 5'-AMP nucleotidase, EC 3.1.3.5
   GMP + H2O <-> Guanosine + Phosphate  (cytosol)
   Genes: bana:BARAN1_0251 or mct:MCR_0316 or csh:Closa_3590

10. Guanylate Kinase, EC 2.7.4.8
   ATP + H+ + GMP <-> GDP + ADP  (cytosol)
   Genes: mct:MCR_0352

11. ATP Pyrophosphatase, EC 3.6.1.8
   H2O + ATP -> PPi + AMP + 2 H+  (cytosol)
   Genes: hco:LOKO_01610 or mcat:MC25239_01746

12. Atp:Damp Phosphotransferase, EC 2.7.4.11, 2.7.4.3
   ATP + H+ + dAMP <-> dADP + ADP  (cytosol)
   Genes: mcat:MC25239_01198

13. 2'-Deoxyadenosine 5'-diphosphate:oxidized-thioredoxin, EC 1.17.4.1
   ADP + trdrd <-> H2O + dADP + trdox  (cytosol)
   Genes: mcat:MC25239_00902 or mcs:DR90_1031

14. Dadp Phosphotransferase, EC 2.7.4.6
   ATP + dADP <-> dATP + ADP  (cytosol)
   Genes: mct:MCR_0831

15. 2'-Deoxyguanosine 5'-diphosphate:oxidized-thioredoxin, EC 1.17.4.1
   GDP + trdrd <-> H2O + dGDP + trdox  (cytosol)
   Genes: mcat:MC25239_00902 or mcs:DR90_1031

16. Dgmp Phosphotransferase, EC 2.7.4.12, 2.7.4.8
   ATP + H+ + dGMP <-> dGDP + ADP  (cytosol)
   Genes: mct:MCR_0352

17. Dgdp Phosphotransferase, EC 2.7.4.6
   ATP + dGDP <-> dGTP + ADP  (cytosol)
   Genes: mct:MCR_0831

18. 2'-Deoxyguanosine 5'-triphosphate diphosphohydrolase, EC 3.6.1.-, 3.6.1.19
   H2O + dGTP -> PPi + 2 H+ + dGMP  (cytosol)
   Genes: gct:GC56T3_0826 or mct:MCR_0086

19. 2'-Deoxyguanosine 5'-monophosphate phosphohydrolase, EC 3.1.3.5
   dGMP + H2O -> Deoxyguanosine + Phosphate  (cytosol)
   Genes: bana:BARAN1_0251 or mct:MCR_0316 or csh:Closa_3590

20. Adenylokinase, EC 2.7.4.3
   ATP + AMP + H+ <-> 2 ADP  (cytosol)
   Genes: mcat:MC25239_01198

21. Adenylylsulfate Kinase, EC 2.7.1.25
   ATP + APS <-> ADP + 3-phosphoadenylylsulfate + H+  (cytosol)
   Genes: rbs:RHODOSMS8_02759 or sno:Snov_3279 or nja:NSJP_1464 or rpe:RPE_1761

22. APS:ATP adenylyltransferase, EC 2.7.7.53
   ATP + APS -> AppppA + Sulfate + H+  (cytosol)
   Genes: acto:C3V41_07755 or salo:EF888_12865

23. P1,P4-Bis(5'-Adenosyl)-Tetraphosphate Adenylohydrolase, EC 3.6.1.17, 3.6.1.61
   H2O + AppppA <-> ATP + AMP + H+  (cytosol)
   Genes: spiu:SPICUR_01430

24. Bis(5'-Nucleosyl)-Tetraphosphatase (Symmetrical), EC 3.6.1.41
   H2O + AppppA <-> 2 ADP  (cytosol)
   Genes: bha:BH2845 or mcat:MC25239_01020

25. ADP:ATP adenylyltransferase, EC 2.7.7.53
   ATP + ADP -> Phosphate + H+ + AppppA  (cytosol)
   Genes: acto:C3V41_07755 or salo:EF888_12865

26. Phosphoribosylaminoimidazole-Succinocarboxamide Synthetase, EC 6.3.2.6
   5'-Phosphoribosyl-4-carboxy-5-aminoimidazole + ATP + L-Aspartate -> SAICAR + ADP + Phosphate + 2 H+  (cytosol)
   Genes: mcat:MC25239_00264

27. 6-N-(1,2-Dicarboxyethyl)Amp Amp-Lyase, EC 4.3.2.2
   SAICAR <-> Fumarate + AICAR  (cytosol)
   Genes: mct:MCR_0594 or bhm:D558_2621

28. 6-N-(1,2-dicarboxyethyl)AMP AMP-lyase, EC 4.3.2.2
   Adenylosuccinate <-> AMP + Fumarate  (cytosol)
   Genes: mct:MCR_0594 or bhm:D558_2621

29. 10-Formyltetrahydrofolate:5'-phosphoribosyl-5-amino-4-, EC 2.1.2.3
   10-Formyltetrahydrofolate + AICAR <-> FAICAR + Tetrahydrofolate  (cytosol)
   Genes: mct:MCR_0614

30. Phosphoribosylglycinamide Formyltransferase, EC 2.1.2.2
   10-Formyltetrahydrofolate + GAR <-> H+ + Tetrahydrofolate + N-Formyl-GAR  (cytosol)
   Genes: mct:MCR_0578

31. Phosphoribosylformylglycinamidine Synthase, EC 6.3.5.3
   H2O + ATP + L-Glutamine + N-Formyl-GAR -> ADP + Phosphate + L-Glutamate + H+ + 5'-Phosphoribosylformylglycinamidine  (cytosol)
   Genes: mcs:DR90_1780

32. Phosphoribosylformylglycinamidine Cyclo-Ligase, EC 6.3.3.1
   5'-Phosphoribosylformylglycinamidine + ATP <-> AIR + ADP + Phosphate + H+  (cytosol)
   Genes: mcs:DR90_1341

33. 5-Amino-1-(5-Phospho-D-Ribosyl)Imidazole:Carbon-Dioxide Ligase (Adp-Forming), EC 6.3.4.18
   ATP + H2CO3 + AIR -> 5-phosphoribosyl-5-carboxyaminoimidazole + ADP + Phosphate + 2 H+  (cytosol)
   Genes: mct:MCR_0413

34. IMP 1,2-hydrolase (decyclizing), EC 2.1.2.3, 3.5.4.10
   FAICAR -> H2O + IMP  (cytosol)
   Genes: mct:MCR_0614

35. 5'-AMP nucleotidase, EC 3.1.3.5, 3.1.3.99
   IMP + H2O <-> Inosine + Phosphate  (cytosol)
   Genes: bana:BARAN1_0251 or mct:MCR_0316 or csh:Closa_3590

36. IMP dehydrogenase, EC 1.1.1.205
   H2O + NAD + IMP <-> NADH + H+ + XMP  (cytosol)
   Genes: mct:MCR_0491

37. Xanthosine 5'-Phosphate Phosphohydrolase, EC 3.1.3.5
   XMP + H2O -> Xanthosine + Phosphate  (cytosol)
   Genes: bana:BARAN1_0251 or mct:MCR_0316 or csh:Closa_3590

38. Gmp Synthetase, EC 6.3.4.1, 6.3.5.2
   ATP + NH3 + XMP -> PPi + AMP + 3 H+ + GMP  (cytosol)
   Genes: mct:MCR_0006

39. GMP synthase, EC 6.3.5.2
   H2O + ATP + L-Glutamine + XMP -> PPi + AMP + L-Glutamate + 3 H+ + GMP  (cytosol)
   Genes: mct:MCR_0006

40. ADENYLOSUCCINATE-SYNTHASE-RXN, EC 6.3.4.4
   GTP + L-Aspartate + IMP -> Adenylosuccinate + Phosphate + GDP + 2 H+  (cytosol)
   Genes: mct:MCR_0807

41. P1,P4-Bis(5'-nucleosyl)-tetraphosphate nucleotidohydrolase, EC 3.6.1.17
   XppppX + H2O -> XTP + H+ + XMP  (cytosol)
   Genes: spiu:SPICUR_01430

42. XTP pyrophosphohydrolase, EC 3.6.1.-, 3.6.1.19, 3.6.1.66
   XTP + H2O -> PPi + 2 H+ + XMP  (cytosol)
   Genes: gct:GC56T3_0826 or mct:MCR_0086

43. Bis(5'-Nucleosyl)-Tetraphosphatase (Asymmetrical), EC 3.6.1.17
   GppppG + H2O -> GTP + H+ + GMP  (cytosol)
   Genes: spiu:SPICUR_01430

44. Diphosphate 5-Phospho-Alpha-D-Ribosyltransferase, EC 2.4.2.22, 2.4.2.7, 2.4.2.8
   Guanine + PRPP -> PPi + H+ + GMP  (cytosol)
   Genes: mcs:DR90_1295 or mct:MCR_0464 or syf:Synpcc7942_2454 or agm:DCE93_11865

45. 1-(5'-Phosphoribosyl)-5-Amino-4-Imidazolecarboxamide:Pyrophosphate Phosphoribosyltransferase, EC 2.4.2.7
   5-Amino-4-imidazolecarboxyamide + PRPP -> AICAR + PPi + H+  (cytosol)
   Genes: mcs:DR90_1295 or syf:Synpcc7942_2454

46. Hypoxanthine Phosphoribosyltransferase, EC 2.4.2.8
   HYXN + PRPP -> PPi + H+ + IMP  (cytosol)
   Genes: mct:MCR_0464 or agm:DCE93_11865

47. Xmp:Pyrophosphate Phosphoribosyltransferase, EC 2.4.2.22, 2.4.2.8
   XAN + PRPP -> PPi + H+ + XMP  (cytosol)
   Genes: mct:MCR_0464 or agm:DCE93_11865

48. Glutamine Ribosylpyrophosphate 5-Phosphate Amidotransferase, EC 2.4.2.14
   H2O + L-Glutamine + PRPP -> 5-Phosphoribosylamine + PPi + L-Glutamate + H+  (cytosol)
   Genes: lpx:ASU28_11455 or mcat:MC25239_00927

49. Phosphoribosylglycinamide Synthetase, EC 6.3.4.13
   ATP + Glycine + 5-Phosphoribosylamine -> ADP + Phosphate + H+ + GAR  (cytosol)
   Genes: mcs:DR90_996

50. Gtp Diphosphokinase, EC 2.7.6.5
   ATP + GTP <-> AMP + 2 H+ + Guanosine 5'-triphosphate,3'-diphosphate  (cytosol)
   Genes: mct:MCR_0146 or mct:MCR_0350

51. Guanosine-5'-Triphosphate,3'-Diphosphate Pyrophosphatase, EC 3.6.1.11, 3.6.1.40
   Guanosine 5'-triphosphate,3'-diphosphate + H2O -> Guanosine 3',5'-bis(diphosphate) + Phosphate + H+  (cytosol)
   Genes: mct:MCR_1728 or mcs:DR90_331 or tcm:HL41_06670 or tid:Thein_0147

52. Guanosine-3',5'-bis(diphosphate) 3'-pyrophosphohydrolase, EC 3.1.7.2
   H2O + Guanosine 3',5'-bis(diphosphate) -> PPi + GDP  (cytosol)
   Genes: mct:MCR_0350

53. Amp Phosphoribohydrolase, EC 3.2.2.4
   H2O + AMP <-> alpha-D-Ribose 5-phosphate + Adenine  (cytosol)
   Genes: mej:Q7A_599

54. ADENPRIBOSYLTRAN-RXN, EC 2.4.2.7, 2.4.2.8
   Adenine + PRPP -> PPi + AMP + H+  (cytosol)
   Genes: mcs:DR90_1295 or mct:MCR_0464 or syf:Synpcc7942_2454 or agm:DCE93_11865

55. 5-carboxyamino-1-(5-phospho-D-ribosyl)imidazole carboxymutase, EC 5.4.99.18
   5'-Phosphoribosyl-4-carboxy-5-aminoimidazole -> H+ + 5-phosphoribosyl-5-carboxyaminoimidazole  (cytosol)
   Genes: mct:MCR_0414

56. Urate,Nadh:Oxygen Oxidoreductase (5-Hydroxyisourate Forming), EC 1.14.13.113
   Urate + NADH + O2 + H+ -> 5-Hydroxyisourate + H2O + NAD  (cytosol)
   Genes: kgy:EHF36_08190

57. ATP:IDP phosphotransferase, EC 2.7.4.6
   ATP + IDP <-> ADP + ITP  (cytosol)
   Genes: mct:MCR_0831

58. Inosine 5'-triphosphate pyrophosphohydrolase, EC 3.6.1.-, 3.6.1.19, 3.6.1.8
   ITP + H2O -> PPi + 2 H+ + IMP  (cytosol)
   Genes: hco:LOKO_01610 or mcat:MC25239_01746 or gct:GC56T3_0826 or mct:MCR_0086

59. ATP:ADP phosphatransferase
   ->
   Genes: mct:MCR_0831 Closed in the default model.

60. Gdp Phosphotransferase, EC 2.7.4.6
   ATP + GDP <-> ADP + GTP  (cytosol)
   Genes: mct:MCR_0831

61. Atp:Didp Phosphotransferase, EC 2.7.4.6
   dIDP + ATP <-> dITP + ADP  (cytosol)
   Genes: mct:MCR_0831

62. 2'-Deoxyinosine-5'-triphosphate pyrophosphohydrolase, EC 3.6.1.-, 3.6.1.19
   H2O + dITP -> dIMP + PPi + 2 H+  (cytosol)
   Genes: gct:GC56T3_0826 or mct:MCR_0086

Genes: bana:BARAN1_0251, mct:MCR_0316, csh:Closa_3590, len:LEP3755_10520, rhl:LPU83_pLPU83d0820, arp:NIES39_E02730, bof:FQV39_14950, ckl:CKL_1795, rbs:RHODOSMS8_02759, maqu:Maq22A_c18930, sno:Snov_3279, mcs:DR90_1798, nja:NSJP_1464, ard:AXF14_08525, mct:MCR_0096, rpe:RPE_1761, hco:LOKO_01610, mcat:MC25239_01746, msv:Mesil_0129, mct:MCR_0626, mcat:MC25239_01035, rub:GBA63_18945, gct:GC56T3_0826, mct:MCR_0086, mcat:MC25239_01198, mcs:DR90_1341, acto:C3V41_07755, salo:EF888_12865, mct:MCR_0352, mct:MCR_1728, mcs:DR90_331, tcm:HL41_06670, tid:Thein_0147, mcat:MC25239_00264, mct:MCR_0413, mct:MCR_0578, ccoh:SAMEA4530647_0482, mct:MCR_0369, mct:MCR_0491, spiu:SPICUR_01430, mcs:DR90_1295, mct:MCR_0464, syf:Synpcc7942_2454, agm:DCE93_11865, lpx:ASU28_11455, mcat:MC25239_00927, bha:BH2845, mcat:MC25239_01020, mct:MCR_0807, mcat:MC25239_00902, mcs:DR90_1031, mct:MCR_0146, mct:MCR_0350, mej:Q7A_599, mct:MCR_0414, kgy:EHF36_08190, mcs:DR90_996, mct:MCR_0831, mct:MCR_0594, bhm:D558_2621, mcs:DR90_1780, mct:MCR_0006, mct:MCR_0614